Organism: Bos taurus
Category: Metabolite Pathway / Metabolic
Propagated by homology from SMP0015517

## Summary
Phosphatidylethanolamines (PE) are a class of phospholipids that incorporate a phosphoric acid headgroup into a diacylglycerol backbone. They are the second most abundant phospholipid in eukaryotic cell membranes, and contrary to phosphatidylcholine, it is concentrated with phosphatidylserine in the cell membrane's inner leaflet. In the visualization, all enzymes that are dark green in colour are membrane-localized. The first pathway synthesizes phosphatidylethanolamine from ethanolamine via the Kennedy pathway. First, the cytosol-localized enzyme choline/ethanolamine kinase catalyzes the conversion of choline into phosphocholine. Second, choline-phosphate cytidylyltransferase, localized to the endoplasmic reticulum membrane, catalyzes the conversion of phosphocholine to CDP-choline. Last, choline/ethanolaminephosphotransferase catalyzes phosphatidylcholine biosynthesis from CDP-choline. It requires either magnesium or manganese ions as cofactors. Phosphatidylethanolamine is also synthesized from phosphatidylserine at the mitochondrial inner membrane by phosphatidylserine decarboxylase. Phosphatidylserine, itself, is synthesized using a base-exchange reaction with phosphatidylcholine. This reaction is catalyzed by phosphatidylserine synthase which is located in the endoplasmic reticulum membrane.

## Proteins
Phosphatidylserine decarboxylase proenzyme, mitochondrial (PISD, Q58DH2); Ethanolamine-phosphate cytidylyltransferase (PCYT2, Q5EA75); Choline kinase alpha (CHKA, F1MI39); Phosphatidylserine synthase 1 (PTDSS1, Q2KHY9); Ethanolaminephosphotransferase 1 (SELENOI, Q17QM4)

## Metabolites
Adenosine diphosphate; Adenosine triphosphate; CDP-Ethanolamine; Carbon dioxide; Choline; Cytidine monophosphate; Cytidine triphosphate; DG(20:3(5Z,8Z,11Z)/24:0/0:0); Ethanolamine; Hydrogen Ion; L-Serine; O-Phosphoethanolamine; PC(20:3(5Z,8Z,11Z)/24:0); PE(20:3(5Z,8Z,11Z)/24:0); PS(20:3(5Z,8Z,11Z)/24:0); Pyrophosphate

## Reactions and transport
1. L-Serine + PC(20:3(5Z,8Z,11Z)/24:0) => PS(20:3(5Z,8Z,11Z)/24:0) + Choline; catalyst: Phosphatidylserine synthase 1 (PTDSS1); EC 2.7.8.-
2. Transport: PS(20:3(5Z,8Z,11Z)/24:0) [Endoplasmic Reticulum Membrane] => PS(20:3(5Z,8Z,11Z)/24:0) [Mitochondrial Inner Membrane]
3. PS(20:3(5Z,8Z,11Z)/24:0) => Carbon dioxide + PE(20:3(5Z,8Z,11Z)/24:0); catalyst: Phosphatidylserine decarboxylase proenzyme, mitochondrial (PISD)
4. Transport: PE(20:3(5Z,8Z,11Z)/24:0) [Endoplasmic Reticulum Membrane] => PE(20:3(5Z,8Z,11Z)/24:0) [Mitochondrial Inner Membrane]
5. Ethanolamine + Adenosine triphosphate => Adenosine diphosphate + Hydrogen Ion + O-Phosphoethanolamine; catalyst: Choline kinase alpha (CHKA); EC 2.7.1.82
6. Cytidine triphosphate + O-Phosphoethanolamine => CDP-Ethanolamine + Pyrophosphate; catalyst: Ethanolamine-phosphate cytidylyltransferase (PCYT2); EC 2.7.7.14
7. CDP-Ethanolamine + DG(20:3(5Z,8Z,11Z)/24:0/0:0) => Cytidine monophosphate + PE(20:3(5Z,8Z,11Z)/24:0); catalyst: Ethanolaminephosphotransferase 1 (SELENOI)

## Linked pathways
Phosphatidylcholine Biosynthesis via PC(20:3(5Z,8Z,11Z)/24:0)

## References
PMID 19393038, PMID 16305752, PMID 6859873

Pathway: Phosphatidylethanolamine Biosynthesis PE(20:3(5Z,8Z,11Z)/24:0) (SMP0082581, PW083599)